Lactobacillus crispatus strain JCM 5810 (Tjmoutinho/Lactobacillus): Riboflavin metabolism
Organism: Lactobacillus crispatus
8 reactions and 5 genes.
The model file names no subsystems; reactions are grouped by the subsystem or pathway that their identifiers have in BiGG, VMH, KEGG or MetaCyc, so a group may be only a fragment of its pathway.

- D-Ribulose5-phosphate => Formate + H+ + 3-4-dihydroxy-2-butanone4-phosphate in the cytosol. D-ribulose 5-phosphate formate-lyase (L-3,4-dihydroxybutan-2-one 4-phosphate-forming) (EC 4.1.99.12), encoded by 47770__SBML_DOT%SBML_DOT__peg_._837 and 47770__SBML_DOT%SBML_DOT__peg_._837.
- 4--1-D-Ribitylamino-5-aminouracil + 3-4-dihydroxy-2-butanone4-phosphate <=> 2 H2O + Phosphate + H+ + 6-7-Dimethyl-8--1-D-ribityllumazine in the cytosol. 5-amino-6-(D-ribitylamino)uracil butanedionetransferase (EC 2.5.1.78), encoded by 47770__SBML_DOT%SBML_DOT__peg_._836.
- H+ + 2 6-7-Dimethyl-8--1-D-ribityllumazine => Riboflavin + 4--1-D-Ribitylamino-5-aminouracil in the cytosol. 6,7-Dimethyl-8-(1-D-ribityl)lumazine:6,7-dimethyl-8-(1-D-ribityl)lumazine 2,3-butanediyltransferase (EC 2.5.1.9), encoded by 47770__SBML_DOT%SBML_DOT__peg_._838.
- ATP + Riboflavin <=> ADP + FMN + H+ in the cytosol. ATP:riboflavin 5'-phosphotransferase (EC 2.7.1.26), encoded by 47770__SBML_DOT%SBML_DOT__peg_._1184 and 47770__SBML_DOT%SBML_DOT__peg_._1184.
- ATP + FMN => PPi + FAD in the cytosol. ATP:FMN adenylyltransferase (EC 2.7.7.2), encoded by 47770__SBML_DOT%SBML_DOT__peg_._1184 and 47770__SBML_DOT%SBML_DOT__peg_._1184.
- 3 H2O + GTP => PPi + Formate + 3 H+ + 2,5-Diamino-6-(5'-phosphoribosylamino)-4-pyrimidineone in the cytosol. GTP 7,8-8,9-dihydrolase (diphosphate-forming) (EC 3.5.4.25), encoded by 47770__SBML_DOT%SBML_DOT__peg_._837.
- H2O + H+ + 2,5-Diamino-6-(5'-phosphoribosylamino)-4-pyrimidineone => NH3 + 5-Amino-6--5-phosphoribosylaminouracil in the cytosol. 2,5-Diamino-6-hydroxy-4-(5-phosphoribosylamino)-pyrimidine 2-aminohydrolase (EC 3.5.4.26), encoded by 47770__SBML_DOT%SBML_DOT__peg_._839 and 47770__SBML_DOT%SBML_DOT__peg_._839.
- NADP + 5-Amino-6--5-phosphoribitylaminouracil <=> NADPH + H+ + 5-Amino-6--5-phosphoribosylaminouracil in the cytosol. 5-amino-6-(5-phosphoribitylamino)uracil:NADP+ 1'-oxidoreductase (EC 1.1.1.193), encoded by 47770__SBML_DOT%SBML_DOT__peg_._839 or 47770__SBML_DOT%SBML_DOT__peg_._839.